# 2-Oxocarboxylic acid metabolism - Lactobacillus intestinalis
KEGG pathway liq01210
Organism: Lactobacillus intestinalis (Prokaryotes > Bacteria > Bacilli > Lactobacillus)
Derived from the reference map by orthology, which does not show that the pathway is active here.
Class: Pathway map

[Reactions]
L-Aspartate => 4-Phospho-L-aspartate. ATP + L-Aspartate <=> ADP + 4-Phospho-L-aspartate (R00480, EC 2.7.2.4). Catalysed by aspartate kinase: KBW87_04650.
4-Phospho-L-aspartate => L-Aspartate 4-semialdehyde. L-Aspartate 4-semialdehyde + Orthophosphate + NADP+ <=> 4-Phospho-L-aspartate + NADPH + H+ (R02291, EC 1.2.1.11). Catalysed by aspartate-semialdehyde dehydrogenase: KBW87_04615.
